AGORA2 Staphylococcus caprae C87: Vitamin B12 metabolism
Organism: Staphylococcus caprae C87
10 reactions and 7 genes.

1. Cobinamide adenyltransferase (CBIAT), EC 2.5.1.17
   ATP + Cobinamide + proton <-> Adenosyl cobinamide + triphosphate(5-)  (cytosol)

2. Adenosyl cobinamide kinase (ADOCBIK), EC 2.7.1.156
   Adenosyl cobinamide + ATP -> Adenosyl cobinamide phosphate + ADP + proton  (cytosol)
   Genes: g.1456.peg.106

3. Adenosyl cobinamide phosphate guanyltransferase (ACBIPGT), EC 2.7.1.156
   Adenosyl cobinamide phosphate + GTP + proton -> Adenosine-GDP-cobinamide + Diphosphate  (cytosol)

4. Adenosylcobalamin 5-phosphate synthase (ADOCBLS), EC 3.1.3.73
   Adenosine-GDP-cobinamide + N1-(alpha-D-ribosyl)-5,6-dimethylbenzimidazole -> Adenosylcobalamin + GMP + proton  (cytosol)

5. Adenosyl cobinamide kinase (GTP) (ADOCBIK2), EC 2.7.1.156
   Adenosyl cobinamide + GTP -> Adenosyl cobinamide phosphate + GDP + proton  (cytosol)
   Genes: g.1456.peg.106

6. alpha-ribazole 5-phosphate phosphatase (RZ5PP), EC 3.1.3.-
   N1-(5-Phospho-alpha-D-ribosyl)-5,6-dimethylbenzimidazole + Water -> hydrogenphosphate + N1-(alpha-D-ribosyl)-5,6-dimethylbenzimidazole  (cytosol)

7. S adenosyl L methionine uroporphyrinogen III C methyltransferase (UPP3MT3)
   S-Adenosyl-L-methionine + Uroporphyrinogen III <-> S-Adenosyl-L-homocysteine + proton + Precorrin 1  (cytosol)
   Genes: g.1456.peg.1297 or g.1456.peg.1263

8. S adenosyl L methionine precorrin 1 C methyltransferase (P1CM)
   S-Adenosyl-L-methionine + Precorrin 1 <-> S-Adenosyl-L-homocysteine + dihydrosirohydrochlorin  (cytosol)
   Genes: g.1456.peg.1263 or g.1456.peg.1297

9. sirohydrochlorin dehydrogenase (NAD) (SHCHD2), EC 1.3.1.76, 2.1.1.107
   dihydrosirohydrochlorin + Nicotinamide adenine dinucleotide -> proton + Nicotinamide adenine dinucleotide - reduced + sirohydrochlorin  (cytosol)
   Genes: 435838.3.1960_2.peg or 435838.3.2190_1.peg or 435838.3.2191_2.peg

10. sirohydrochlorin ferrochelatase (SHCHF), EC 2.1.1.107, 1.3.1.76, 4.99.1.4
   Fe2+ + sirohydrochlorin -> 3 proton + Siroheme  (cytosol)
   Genes: g.1456.peg.1729